Glutathione metabolism in Lacticaseibacillus rhamnosus
Subsystem of Lactobacillus rhamnosus strain Lrh3 (Tjmoutinho/Lactobacillus), a genome-scale metabolic model of Lacticaseibacillus rhamnosus. It holds 5 reactions and 8 genes.
The model file names no subsystems; reactions are grouped by the subsystem or pathway that their identifiers have in BiGG, VMH, KEGG or MetaCyc, so a group may be only a fragment of its pathway.

reaction | equation | compartment | EC | gene rule | PMID
L-cysteinylglycine dipeptidase | H2O + Cys-Gly <=> Glycine + L-Cysteine | cytosol | 3.4.11.1, 3.4.11.2, 3.4.11.23 | 47715_._157_._peg_._3068 or (47715_._157_._peg_._3079 or 47715_._157_._peg_._343 or 47715_._157_._peg_._781) | -
L-Glutamate:L-cysteine gamma-ligase (ADP-forming) | ATP + L-Glutamate + L-Cysteine => ADP + Phosphate + H+ + gamma-Glutamylcysteine | cytosol | 6.3.2.2 | 47715_._157_._peg_._1456 or 47715_._157_._peg_._2700 | -
glutathione gamma-glutamylaminopeptidase | L-Glutamate + Cys-Gly => H2O + GSH | cytosol | 2.3.2.2, 3.4.19.13 | - | -
Glutathione:hydrogen-peroxide oxidoreductase | H2O2 + 2 GSH => 2 H2O + Oxidized glutathione | cytosol | 1.11.1.9 | 47715_._157_._peg_._2370 or 47715_._157_._peg_._2370 | -
Thiosulfate:thiol sulfurtransferase | 2 GSH + H2S2O3 <=> H+ + Sulfite + Oxidized glutathione + H2S | cytosol | 2.8.1.3 | 47715_._157_._peg_._1772 | -

Genes: 47715_._157_._peg_._1456, 47715_._157_._peg_._2700, 47715_._157_._peg_._3068, 47715_._157_._peg_._3079, 47715_._157_._peg_._343, 47715_._157_._peg_._781, 47715_._157_._peg_._2370, 47715_._157_._peg_._1772